# Cardiolipin Biosynthesis CL(8:0/i-20:0/24:0/a-25:0) (SMP0578314)

Organism: Bos taurus
Category: Metabolite Pathway / Metabolic
Propagated by homology from SMP0475484

## Description
Cardiolipin (CL) is an important component of the inner mitochondrial membrane where it constitutes about 20% of the total lipid composition. It is essential for the optimal function of numerous enzymes that are involved in mitochondrial energy metabolism (Wikipedia). Cardiolipin biosynthesis occurs mainly in the mitochondria, but there also exists an alternative synthesis route for CDP-diacylglycerol that takes place in the endoplasmic reticulum. This second route may supplement this pathway. All membrane-localized enzymes are coloured dark green in the image. First, dihydroxyacetone phosphate (or glycerone phosphate) from glycolysis is used by the cytosolic enzyme glycerol-3-phosphate dehydrogenase [NAD(+)] to synthesize sn-glycerol 3-phosphate. Second, the mitochondrial outer membrane enzyme glycerol-3-phosphate acyltransferase esterifies an acyl-group to the sn-1 position of sn-glycerol 3-phosphate to form 1-acyl-sn-glycerol 3-phosphate (lysophosphatidic acid or LPA). Third, the enzyme 1-acyl-sn-glycerol-3-phosphate acyltransferase converts LPA into phosphatidic acid (PA or 1,2-diacyl-sn-glycerol 3-phosphate) by esterifying an acyl-group to the sn-2 position of the glycerol backbone. PA is then transferred to the inner mitochondrial membrane to continue cardiolipin synthesis. Fourth, magnesium-dependent phosphatidate cytidylyltransferase catalyzes the conversion of PA into CDP-diacylglycerol. Fifth, CDP-diacylglycerol--glycerol-3-phosphate 3-phosphatidyltransferase synthesizes phosphatidylglycerophosphate (PGP). Sixth, phosphatidylglycerophosphatase and protein-tyrosine phosphatase dephosphorylates PGP to form phosphatidylglycerol (PG). Last, cardiolipin synthase catalyzes the synthesis of cardiolipin by transferring a phosphatidyl group from a second CDP-diacylglycerol to PG. It requires a divalent metal cation cofactor.

## Reactions among these elements
1. Dihydroxyacetone phosphate + NADH => Glycerol 3-phosphate + NAD; catalysed by Glycerol-3-phosphate dehydrogenase [NAD(+)], cytoplasmic (GPD1)
2. Octanoyl-CoA + Glycerol 3-phosphate => Coenzyme A + LysoPA(8:0/0:0); catalysed by Glycerol-3-phosphate acyltransferase (GNPAT)
3. LysoPA(8:0/0:0) + Isoeicosanoyl-CoA => Coenzyme A + PA(8:0/i-20:0); catalysed by 1-Acyl-sn-glycerol-3-phosphate acyltransferase epsilon

## Proteins
Glycerol-3-phosphate dehydrogenase [NAD(+)], cytoplasmic (GPD1, Q5EA88); Glycerol-3-phosphate dehydrogenase [NAD(+)], cytoplasmic (GPD1, Q2HJE6); Phosphatidate cytidylyltransferase 2 (CDS2, A0JNC1); CDP-diacylglycerol--glycerol-3-phosphate 3-phosphatidyltransferase, mitochondrial (PGS1, Q2KJ28); Glycerol-3-phosphate acyltransferase; 1-Acyl-sn-glycerol-3-phosphate acyltransferase epsilon; Phosphatidylglycerophosphatase and protein-tyrosine phosphatase 1; Cardiolipin synthase

## Genes in the diagram
GPAM, AGPAT4, PTPMT1, CRLS1

## Metabolites
Coenzyme A; Cytidine monophosphate; Cytidine triphosphate; Dihydroxyacetone phosphate; Glycerol 3-phosphate; Hydrogen Ion; Isoeicosanoyl-CoA; LysoPA(8:0/0:0); NAD; NADH; Octanoyl-CoA; PA(8:0/i-20:0); PG(16:0/16:0); Phosphate; Pyrophosphate; Water

## References
PMID 16305752, PMID 16276094, PMID 19393038